cochliobolus_maize_leaf_community (niazchebuet/mazie_CH): Reactions with no subsystem (part 82 of 95)
Organism: an organism or community that the file does not name
2349 reactions and 3344 genes.

1778. L-methionine thioredoxin-disulfide S-oxidoreductase
   H2O + Ox-Thioredoxin + L-Methionine ⇌ L-Methionine (S)-S-Oxide + Red-Thioredoxin  (q)
   Genes: GRMZM2G052666

1779. MR00011_mod[q]
   Red-Thioredoxin + 3'-Phosphoadenylyl Sulfate → Ox-Thioredoxin + Sulfite + 3-5-ADP  (q)
   Genes: aprl9

1780. rxn00625
   Sulfur + Sulfite ⇌ S2O3  (q)

1781. O3-acetyl-L-serine thiosulfate 2-amino-2-carboxyethyltransferase (reducing, L-cysteine-forming)|O3-acetyl-L-serine acetate-lyase (thiosulfate-reducing, L-cysteine-forming)
   Red-Thioredoxin + H+ + Acetylserine + S2O3 → Ox-Thioredoxin + Sulfite + Cys + Acet  (q)
   Genes: GRMZM2G133359 or GRMZM2G362803 or GRMZM2G133359 or GRMZM2G036708 or GRMZM2G133359 or GRMZM2G082185 or GRMZM2G362803 or GRMZM2G036708 or GRMZM2G362803 or GRMZM2G082185 or GRMZM2G036708 or GRMZM2G082185

1782. MR00130[q]
   O-Phospho-L-Homoserine + Cys → L-Cystathionine + Orthophosphate  (q)

1783. MR00873[q]
   Gly + NAD + Cys → Niacinamide + Cpdqt-400  (q)

1784. MR00874[q]
   Cpdqt-400 → 4-Methyl-5-(2-Phosphoethyl)-Thiazole + AMP  (q)

1785. MR00748[q]
   Alkyl-Hydro-Peroxides + Red-Thioredoxin ⇌ Alcohol + H2O + Ox-Thioredoxin  (q)
   Genes: GRMZM2G129761 or GRMZM2G012276 or GRMZM2G129761 or GRMZM5G864335 or GRMZM2G129761 or GRMZM2G139680 or GRMZM2G012276 or GRMZM5G864335 or GRMZM2G012276 or GRMZM2G139680 or GRMZM5G864335 or GRMZM2G139680

1786. peptide-L-methionine thioredoxin-disulfide S-oxidoreductase [L-methionine (S)-S-oxide-forming]
   Peptide-L-Methionine + H2O + Ox-Thioredoxin ⇌ Peptide-L-Methionine (S)-S-Oxide + Red-Thioredoxin  (q)
   Genes: GRMZM2G052666

1787. acetyl-phosphate ammonia thioredoxin disulfide oxidoreductase(glycine-forming)
   Red-Thioredoxin + Orthophosphate + Gly → H2O + Ox-Thioredoxin + Ammonia + Acetyl Phosphate  (q)

1788. ferredoxin thioredoxin disulfide oxidoreductase
   Ox-Thioredoxin + 2 Reduced Ferredoxin ⇌ Red-Thioredoxin + 2 H+ + 2 Oxidized Ferredoxin  (q)
   Genes: (GRMZM2G139803 and GRMZM2G122793) or GRMZM2G157458 or GRMZM2G026656

1789. hydrogen ferredoxin oxidoreductase|reduced ferredoxin H+ oxidoreductase
   2 Reduced Ferredoxin + 2 H+ ⇌ 2 Oxidized Ferredoxin + Hydrogen  (q)
   Genes: GRMZM2G171998

1790. Hydrogen-sulfide ferredoxin oxidoreductase
   3 H2O + 6 Oxidized Ferredoxin + Hydrogen Selenide ⇌ Selenite + 8 H+ + 6 Reduced Ferredoxin  (q)
   Genes: GRMZM2G090338

1791. MR00922[c]
   3-Cyanopyridine + H2O ⇌ Niacinamide  (cytosol)
   Genes: GRMZM2G178517 or GRMZM2G111225

1792. NAD+ peptide-diphthamide N-(ADP-D-ribosyl)transferase
   Diphthamide + NAD ⇌ Peptide N-(ADP-D-Ribosyl)Diphthamide + Niacinamide  (cytosol)

1793. MR00927[c]
   Trans-Cinnamate + H2O → 3-hydroxy-3-phenylpropionate  (cytosol)

1794. MR00317[c]
   3-hydroxy-3-phenylpropionate → Acet + Benzaldehyde  (cytosol)

1795. MR01074[c]
   H2O + Oxygen + Benzaldehyde → Benzoate + H+ + Hydrogen Peroxide  (cytosol)
   Genes: GRMZM2G002315 or GRMZM2G044469 or GRMZM2G002315 or GRMZM2G406830 or GRMZM2G002315 or GRMZM5G872934 or GRMZM2G002315 or GRMZM5G899851 or GRMZM2G002315 or GRMZM2G124175 or GRMZM2G002315 or GRMZM2G019799 or GRMZM2G002315 or GRMZM2G141535 or GRMZM2G002315 or GRMZM2G141473 or GRMZM2G044469 or GRMZM2G406830 or GRMZM2G044469 or GRMZM5G872934 or GRMZM2G044469 or GRMZM5G899851 or GRMZM2G044469 or GRMZM2G124175 or GRMZM2G044469 or GRMZM2G019799 or GRMZM2G044469 or GRMZM2G141535 or GRMZM2G044469 or GRMZM2G141473 or GRMZM2G406830 or GRMZM5G872934 or GRMZM2G406830 or GRMZM5G899851 or GRMZM2G406830 or GRMZM2G124175 or GRMZM2G406830 or GRMZM2G019799 or GRMZM2G406830 or GRMZM2G141535 or GRMZM2G406830 or GRMZM2G141473 or GRMZM5G872934 or GRMZM5G899851 or GRMZM5G872934 or GRMZM2G124175 or GRMZM5G872934 or GRMZM2G019799 or GRMZM5G872934 or GRMZM2G141535 or GRMZM5G872934 or GRMZM2G141473 or GRMZM5G899851 or GRMZM2G124175 or GRMZM5G899851 or GRMZM2G019799 or GRMZM5G899851 or GRMZM2G141535 or GRMZM5G899851 or GRMZM2G141473 or GRMZM2G124175 or GRMZM2G019799 or GRMZM2G124175 or GRMZM2G141535 or GRMZM2G124175 or GRMZM2G141473 or GRMZM2G019799 or GRMZM2G141535 or GRMZM2G019799 or GRMZM2G141473 or GRMZM2G141535 or GRMZM2G141473

1796. MR00927[d]
   Trans-Cinnamate + H2O → 3-hydroxy-3-phenylpropionate  (d)

1797. MR00317[d]
   3-hydroxy-3-phenylpropionate → Acet + Benzaldehyde  (d)

1798. MR01074[d]
   H2O + Oxygen + Benzaldehyde → Benzoate + H+ + Hydrogen Peroxide  (d)
   Genes: GRMZM2G002315 or GRMZM2G044469 or GRMZM2G002315 or GRMZM2G406830 or GRMZM2G002315 or GRMZM5G872934 or GRMZM2G002315 or GRMZM5G899851 or GRMZM2G002315 or GRMZM2G124175 or GRMZM2G002315 or GRMZM2G019799 or GRMZM2G002315 or GRMZM2G141535 or GRMZM2G002315 or GRMZM2G141473 or GRMZM2G044469 or GRMZM2G406830 or GRMZM2G044469 or GRMZM5G872934 or GRMZM2G044469 or GRMZM5G899851 or GRMZM2G044469 or GRMZM2G124175 or GRMZM2G044469 or GRMZM2G019799 or GRMZM2G044469 or GRMZM2G141535 or GRMZM2G044469 or GRMZM2G141473 or GRMZM2G406830 or GRMZM5G872934 or GRMZM2G406830 or GRMZM5G899851 or GRMZM2G406830 or GRMZM2G124175 or GRMZM2G406830 or GRMZM2G019799 or GRMZM2G406830 or GRMZM2G141535 or GRMZM2G406830 or GRMZM2G141473 or GRMZM5G872934 or GRMZM5G899851 or GRMZM5G872934 or GRMZM2G124175 or GRMZM5G872934 or GRMZM2G019799 or GRMZM5G872934 or GRMZM2G141535 or GRMZM5G872934 or GRMZM2G141473 or GRMZM5G899851 or GRMZM2G124175 or GRMZM5G899851 or GRMZM2G019799 or GRMZM5G899851 or GRMZM2G141535 or GRMZM5G899851 or GRMZM2G141473 or GRMZM2G124175 or GRMZM2G019799 or GRMZM2G124175 or GRMZM2G141535 or GRMZM2G124175 or GRMZM2G141473 or GRMZM2G019799 or GRMZM2G141535 or GRMZM2G019799 or GRMZM2G141473 or GRMZM2G141535 or GRMZM2G141473

1799. MR00931[c]
   4-Methyl-824-Cholestadienol ⇌ 4alpha-methyl-5alpha-cholesta-7,24-dien-3beta-ol  (cytosol)
   Genes: GRMZM2G003853 or GRMZM2G083111

1800. MR00931[d]
   4-Methyl-824-Cholestadienol ⇌ 4alpha-methyl-5alpha-cholesta-7,24-dien-3beta-ol  (d)
   Genes: GRMZM2G003853 or GRMZM2G083111

1801. MR00932[c]
   apo-4'-lycopenoate ⇌ Neurosporaxanthin  (cytosol)

1802. MR00932[d]
   apo-4'-lycopenoate ⇌ Neurosporaxanthin  (d)

1803. MR00939[x]
   Cinnamoyl-CoA + H2O → Hydroxycinnamoyl-CoA  (compartment x)

1804. MR00318[x]
   Hydroxycinnamoyl-CoA → Benzaldehyde + Acetyl-CoA  (compartment x)

1805. MR01074[x]
   Oxygen + H2O + Benzaldehyde → Benzoate + H+ + Hydrogen Peroxide  (compartment x)
   Genes: GRMZM2G002315 or GRMZM2G044469 or GRMZM2G002315 or GRMZM2G406830 or GRMZM2G002315 or GRMZM5G872934 or GRMZM2G002315 or GRMZM5G899851 or GRMZM2G002315 or GRMZM2G124175 or GRMZM2G002315 or GRMZM2G019799 or GRMZM2G002315 or GRMZM2G141535 or GRMZM2G002315 or GRMZM2G141473 or GRMZM2G044469 or GRMZM2G406830 or GRMZM2G044469 or GRMZM5G872934 or GRMZM2G044469 or GRMZM5G899851 or GRMZM2G044469 or GRMZM2G124175 or GRMZM2G044469 or GRMZM2G019799 or GRMZM2G044469 or GRMZM2G141535 or GRMZM2G044469 or GRMZM2G141473 or GRMZM2G406830 or GRMZM5G872934 or GRMZM2G406830 or GRMZM5G899851 or GRMZM2G406830 or GRMZM2G124175 or GRMZM2G406830 or GRMZM2G019799 or GRMZM2G406830 or GRMZM2G141535 or GRMZM2G406830 or GRMZM2G141473 or GRMZM5G872934 or GRMZM5G899851 or GRMZM5G872934 or GRMZM2G124175 or GRMZM5G872934 or GRMZM2G019799 or GRMZM5G872934 or GRMZM2G141535 or GRMZM5G872934 or GRMZM2G141473 or GRMZM5G899851 or GRMZM2G124175 or GRMZM5G899851 or GRMZM2G019799 or GRMZM5G899851 or GRMZM2G141535 or GRMZM5G899851 or GRMZM2G141473 or GRMZM2G124175 or GRMZM2G019799 or GRMZM2G124175 or GRMZM2G141535 or GRMZM2G124175 or GRMZM2G141473 or GRMZM2G019799 or GRMZM2G141535 or GRMZM2G019799 or GRMZM2G141473 or GRMZM2G141535 or GRMZM2G141473

1806. MR00411[x]
   NADP + Hydroxycinnamoyl-CoA ⇌ Benzoyl Acetyl-CoA + H+ + NADPH  (compartment x)

1807. MR00943[x]
   (+)-7-Isojasmonic Acid → (-)-Jasmonic Acid  (compartment x)

1808. MR00949[c]
   1-propenylsulfenate ⇌ Propanethial S-Oxide  (cytosol)
   Genes: GRMZM2G175444 or GRMZM2G424147 or GRMZM2G175444 or GRMZM2G078723 or GRMZM2G424147 or GRMZM2G078723

1809. MR00949[d]
   1-propenylsulfenate ⇌ Propanethial S-Oxide  (d)
   Genes: GRMZM2G175444 or GRMZM2G424147 or GRMZM2G175444 or GRMZM2G078723 or GRMZM2G424147 or GRMZM2G078723

1810. MR00953[p]
   2-Oxobutanoate → 5-hydroxy-2-oxopentanoate  (compartment p)

1811. MR00607[p]
   5-hydroxy-2-oxopentanoate → 2-Hydroxy-2,4-Pentadienoate + H2O  (compartment p)

1812. MR00608[p]
   2-Hydroxy-2,4-Pentadienoate → 2-oxopenta-3,4-dienoate + 2 H+  (compartment p)

1813. MR00954[p]
   2-oxopenta-3,4-dienoate → 2-oxohexa-4,5-cyclopropyl-5-enoate  (compartment p)

1814. MR00956[p]
   2-oxohexa-4,5-cyclopropyl-5-enoate → Alpha-(Methylenecyclopropyl)Glycine  (compartment p)

1815. MR00953[q]
   2-Oxobutanoate → 5-hydroxy-2-oxopentanoate  (q)

1816. MR00607[q]
   5-hydroxy-2-oxopentanoate → 2-Hydroxy-2,4-Pentadienoate + H2O  (q)

1817. MR00608[q]
   2-Hydroxy-2,4-Pentadienoate → 2-oxopenta-3,4-dienoate + 2 H+  (q)

1818. MR00954[q]
   2-oxopenta-3,4-dienoate → 2-oxohexa-4,5-cyclopropyl-5-enoate  (q)

1819. MR00956[q]
   2-oxohexa-4,5-cyclopropyl-5-enoate → Alpha-(Methylenecyclopropyl)Glycine  (q)

1820. MR00957[c]
   4-Coumarate → 2',4'-Dihydroxycinnamic Acid  (cytosol)

1821. MR00958[c]
   2',4'-Dihydroxycinnamic Acid → Umbelliferone  (cytosol)

1822. MR00625[c]
   Umbelliferone → Herniarin + Demethylated-Methyl-Acceptors  (cytosol)

1823. MR00960[c]
   Herniarin → Isoscopoletin  (cytosol)

1824. MR00627[c]
   Isoscopoletin → Scoparone + Demethylated-Methyl-Acceptors  (cytosol)

1825. MR00513[c]
   Demethylated-Methyl-Acceptors + S-Adenosyl-L-Methionine → Methylated-Methyl-Acceptors + Adenosyl-Homo-Cys  (cytosol)

1826. MR00965[c]
   Isoscopoletin → Ayapin  (cytosol)

1827. MR00959[c]
   Umbelliferone → Esculetin  (cytosol)

1828. MR00624[c]
   Esculetin → Scopoletin + Demethylated-Methyl-Acceptors  (cytosol)

1829. MR00964[c]
   Scopoletin → Ayapin  (cytosol)

1830. MR00636[c]
   Esculetin → Demethylated-Methyl-Acceptors + Isoscopoletin  (cytosol)

1831. MR00957[d]
   4-Coumarate → 2',4'-Dihydroxycinnamic Acid  (d)

1832. MR00958[d]
   2',4'-Dihydroxycinnamic Acid → Umbelliferone  (d)

1833. MR00625[d]
   Umbelliferone → Herniarin + Demethylated-Methyl-Acceptors  (d)

1834. MR00960[d]
   Herniarin → Isoscopoletin  (d)

1835. MR00627[d]
   Isoscopoletin → Scoparone + Demethylated-Methyl-Acceptors  (d)

1836. MR00513[d]
   Demethylated-Methyl-Acceptors + S-Adenosyl-L-Methionine → Methylated-Methyl-Acceptors + Adenosyl-Homo-Cys  (d)

1837. MR00965[d]
   Isoscopoletin → Ayapin  (d)

1838. MR00959[d]
   Umbelliferone → Esculetin  (d)

1839. MR00624[d]
   Esculetin → Scopoletin + Demethylated-Methyl-Acceptors  (d)

1840. MR00964[d]
   Scopoletin → Ayapin  (d)

1841. MR00636[d]
   Esculetin → Demethylated-Methyl-Acceptors + Isoscopoletin  (d)

1842. MR00962[c]
   Ferulate → 2'-Hydroxyferulic Acid  (cytosol)

1843. MR00963[c]
   2'-Hydroxyferulic Acid → Scopoletin  (cytosol)

1844. MR00962[d]
   Ferulate → 2'-Hydroxyferulic Acid  (d)

1845. MR00963[d]
   2'-Hydroxyferulic Acid → Scopoletin  (d)

1846. MR00966[c]
   Rifamycin-Tetraketide-Acps ⇌ Rifamycin-Cyc-Pentaketide-Acps  (cytosol)

1847. MR00966[d]
   Rifamycin-Tetraketide-Acps ⇌ Rifamycin-Cyc-Pentaketide-Acps  (d)

1848. MR00967[c]
   Delphinidin + 5 H+ → (-)-Epigallocatechin  (cytosol)
   Genes: GRMZM2G097854 or GRMZM2G097841 or GRMZM2G097854 or GRMZM2G431504 or GRMZM2G097854 or GRMZM2G007053 or GRMZM2G097841 or GRMZM2G431504 or GRMZM2G097841 or GRMZM2G007053 or GRMZM2G431504 or GRMZM2G007053

1849. MR00968[c]
   Pelargonidin + 3 H+ → (-)-Epiafzelechin  (cytosol)
   Genes: GRMZM2G097854 or GRMZM2G097841 or GRMZM2G097854 or GRMZM2G431504 or GRMZM2G097854 or GRMZM2G007053 or GRMZM2G097841 or GRMZM2G431504 or GRMZM2G097841 or GRMZM2G007053 or GRMZM2G431504 or GRMZM2G007053

1850. MR00972[c]
   Damaged-DNA-Pyrimidine ⇌ DNA-Containing-A-Apyrimidinic-Sites  (cytosol)
   Genes: GRMZM2G169333

1851. MR00972[d]
   Damaged-DNA-Pyrimidine ⇌ DNA-Containing-A-Apyrimidinic-Sites  (d)
   Genes: GRMZM2G169333

1852. MR00980[c]
   Cpd0-1162 + H2O ⇌ Cpd0-1163  (cytosol)
   Genes: GRMZM2G033491 or GRMZM2G151087 or GRMZM2G033491 or GRMZM5G854613 or GRMZM2G033491 or GRMZM2G177404 or GRMZM2G033491 or GRMZM2G459755 or GRMZM2G033491 or GRMZM2G398500 or GRMZM2G033491 or GRMZM2G094655 or GRMZM2G033491 or GRMZM2G181266 or GRMZM2G033491 or GRMZM2G132903 or GRMZM2G151087 or GRMZM5G854613 or GRMZM2G151087 or GRMZM2G177404 or GRMZM2G151087 or GRMZM2G459755 or GRMZM2G151087 or GRMZM2G398500 or GRMZM2G151087 or GRMZM2G094655 or GRMZM2G151087 or GRMZM2G181266 or GRMZM2G151087 or GRMZM2G132903 or GRMZM5G854613 or GRMZM2G177404 or GRMZM5G854613 or GRMZM2G459755 or GRMZM5G854613 or GRMZM2G398500 or GRMZM5G854613 or GRMZM2G094655 or GRMZM5G854613 or GRMZM2G181266 or GRMZM5G854613 or GRMZM2G132903 or GRMZM2G177404 or GRMZM2G459755 or GRMZM2G177404 or GRMZM2G398500 or GRMZM2G177404 or GRMZM2G094655 or GRMZM2G177404 or GRMZM2G181266 or GRMZM2G177404 or GRMZM2G132903 or GRMZM2G459755 or GRMZM2G398500 or GRMZM2G459755 or GRMZM2G094655 or GRMZM2G459755 or GRMZM2G181266 or GRMZM2G459755 or GRMZM2G132903 or GRMZM2G398500 or GRMZM2G094655 or GRMZM2G398500 or GRMZM2G181266 or GRMZM2G398500 or GRMZM2G132903 or GRMZM2G094655 or GRMZM2G181266 or GRMZM2G094655 or GRMZM2G132903 or GRMZM2G181266 or GRMZM2G132903

1853. MR00980[d]
   Cpd0-1162 + H2O ⇌ Cpd0-1163  (d)
   Genes: GRMZM2G033491 or GRMZM2G151087 or GRMZM2G033491 or GRMZM5G854613 or GRMZM2G033491 or GRMZM2G177404 or GRMZM2G033491 or GRMZM2G459755 or GRMZM2G033491 or GRMZM2G398500 or GRMZM2G033491 or GRMZM2G094655 or GRMZM2G033491 or GRMZM2G181266 or GRMZM2G033491 or GRMZM2G132903 or GRMZM2G151087 or GRMZM5G854613 or GRMZM2G151087 or GRMZM2G177404 or GRMZM2G151087 or GRMZM2G459755 or GRMZM2G151087 or GRMZM2G398500 or GRMZM2G151087 or GRMZM2G094655 or GRMZM2G151087 or GRMZM2G181266 or GRMZM2G151087 or GRMZM2G132903 or GRMZM5G854613 or GRMZM2G177404 or GRMZM5G854613 or GRMZM2G459755 or GRMZM5G854613 or GRMZM2G398500 or GRMZM5G854613 or GRMZM2G094655 or GRMZM5G854613 or GRMZM2G181266 or GRMZM5G854613 or GRMZM2G132903 or GRMZM2G177404 or GRMZM2G459755 or GRMZM2G177404 or GRMZM2G398500 or GRMZM2G177404 or GRMZM2G094655 or GRMZM2G177404 or GRMZM2G181266 or GRMZM2G177404 or GRMZM2G132903 or GRMZM2G459755 or GRMZM2G398500 or GRMZM2G459755 or GRMZM2G094655 or GRMZM2G459755 or GRMZM2G181266 or GRMZM2G459755 or GRMZM2G132903 or GRMZM2G398500 or GRMZM2G094655 or GRMZM2G398500 or GRMZM2G181266 or GRMZM2G398500 or GRMZM2G132903 or GRMZM2G094655 or GRMZM2G181266 or GRMZM2G094655 or GRMZM2G132903 or GRMZM2G181266 or GRMZM2G132903

1854. MR00981[c]
   Trans-D18-37-Oh-38-Me-C58-1-Acps ⇌ Trans-18-Cp-37-Mex-38-Me-C60-Acps  (cytosol)
   Genes: GRMZM2G325606 or GRMZM2G469939 or GRMZM2G325606 or GRMZM2G469839 or GRMZM2G325606 or GRMZM2G005886 or GRMZM2G325606 or GRMZM2G424075 or GRMZM2G325606 or GRMZM2G126682 or GRMZM2G325606 or GRMZM2G060886 or GRMZM2G325606 or smt1 or GRMZM2G325606 or GRMZM2G351672 or GRMZM2G325606 or GRMZM2G351145 or GRMZM2G325606 or GRMZM2G014789 or GRMZM2G325606 or GRMZM2G170400 or GRMZM2G325606 or AC210013.4_FGP003 or GRMZM2G325606 or GRMZM5G836683 or GRMZM2G325606 or GRMZM2G026258 or GRMZM2G325606 or GRMZM2G035213 or GRMZM2G325606 or GRMZM2G033544 or GRMZM2G325606 or GRMZM2G122296 or GRMZM2G325606 or GRMZM2G178917 or GRMZM2G325606 or GRMZM2G075701 or GRMZM2G325606 or GRMZM2G079805 or GRMZM2G325606 or GRMZM2G428673 or GRMZM2G469939 or GRMZM2G469839 or GRMZM2G469939 or GRMZM2G005886 or GRMZM2G469939 or GRMZM2G424075 or GRMZM2G469939 or GRMZM2G126682 or GRMZM2G469939 or GRMZM2G060886 or GRMZM2G469939 or smt1 or GRMZM2G469939 or GRMZM2G351672 or GRMZM2G469939 or GRMZM2G351145 or GRMZM2G469939 or GRMZM2G014789 or GRMZM2G469939 or GRMZM2G170400 or GRMZM2G469939 or AC210013.4_FGP003 or GRMZM2G469939 or GRMZM5G836683 or GRMZM2G469939 or GRMZM2G026258 or GRMZM2G469939 or GRMZM2G035213 or GRMZM2G469939 or GRMZM2G033544 or GRMZM2G469939 or GRMZM2G122296 or GRMZM2G469939 or GRMZM2G178917 or GRMZM2G469939 or GRMZM2G075701 or GRMZM2G469939 or GRMZM2G079805 or GRMZM2G469939 or GRMZM2G428673 or GRMZM2G469839 or GRMZM2G005886 or GRMZM2G469839 or GRMZM2G424075 or GRMZM2G469839 or GRMZM2G126682 or GRMZM2G469839 or GRMZM2G060886 or GRMZM2G469839 or smt1 or GRMZM2G469839 or GRMZM2G351672 or GRMZM2G469839 or GRMZM2G351145 or GRMZM2G469839 or GRMZM2G014789 or GRMZM2G469839 or GRMZM2G170400 or GRMZM2G469839 or AC210013.4_FGP003 or GRMZM2G469839 or GRMZM5G836683 or GRMZM2G469839 or GRMZM2G026258 or GRMZM2G469839 or GRMZM2G035213 or GRMZM2G469839 or GRMZM2G033544 or GRMZM2G469839 or GRMZM2G122296 or GRMZM2G469839 or GRMZM2G178917 or GRMZM2G469839 or GRMZM2G075701 or GRMZM2G469839 or GRMZM2G079805 or GRMZM2G469839 or GRMZM2G428673 or GRMZM2G005886 or GRMZM2G424075 or GRMZM2G005886 or GRMZM2G126682 or GRMZM2G005886 or GRMZM2G060886 or GRMZM2G005886 or smt1 or GRMZM2G005886 or GRMZM2G351672 or GRMZM2G005886 or GRMZM2G351145 or GRMZM2G005886 or GRMZM2G014789 or GRMZM2G005886 or GRMZM2G170400 or GRMZM2G005886 or AC210013.4_FGP003 or GRMZM2G005886 or GRMZM5G836683 or GRMZM2G005886 or GRMZM2G026258 or GRMZM2G005886 or GRMZM2G035213 or GRMZM2G005886 or GRMZM2G033544 or GRMZM2G005886 or GRMZM2G122296 or GRMZM2G005886 or GRMZM2G178917 or GRMZM2G005886 or GRMZM2G075701 or GRMZM2G005886 or GRMZM2G079805 or GRMZM2G005886 or GRMZM2G428673 or GRMZM2G424075 or GRMZM2G126682 or GRMZM2G424075 or GRMZM2G060886 or GRMZM2G424075 or smt1 or GRMZM2G424075 or GRMZM2G351672 or GRMZM2G424075 or GRMZM2G351145 or GRMZM2G424075 or GRMZM2G014789 or GRMZM2G424075 or GRMZM2G170400 or GRMZM2G424075 or AC210013.4_FGP003 or GRMZM2G424075 or GRMZM5G836683 or GRMZM2G424075 or GRMZM2G026258 or GRMZM2G424075 or GRMZM2G035213 or GRMZM2G424075 or GRMZM2G033544 or GRMZM2G424075 or GRMZM2G122296 or GRMZM2G424075 or GRMZM2G178917 or GRMZM2G424075 or GRMZM2G075701 or GRMZM2G424075 or GRMZM2G079805 or GRMZM2G424075 or GRMZM2G428673 or GRMZM2G126682 or GRMZM2G060886 or GRMZM2G126682 or smt1 or GRMZM2G126682 or GRMZM2G351672 or GRMZM2G126682 or GRMZM2G351145 or GRMZM2G126682 or GRMZM2G014789 or GRMZM2G126682 or GRMZM2G170400 or GRMZM2G126682 or AC210013.4_FGP003 or GRMZM2G126682 or GRMZM5G836683 or GRMZM2G126682 or GRMZM2G026258 or GRMZM2G126682 or GRMZM2G035213 or GRMZM2G126682 or GRMZM2G033544 or GRMZM2G126682 or GRMZM2G122296 or GRMZM2G126682 or GRMZM2G178917 or GRMZM2G126682 or GRMZM2G075701 or GRMZM2G126682 or GRMZM2G079805 or GRMZM2G126682 or GRMZM2G428673 or GRMZM2G060886 or smt1 or GRMZM2G060886 or GRMZM2G351672 or GRMZM2G060886 or GRMZM2G351145 or GRMZM2G060886 or GRMZM2G014789 or GRMZM2G060886 or GRMZM2G170400 or GRMZM2G060886 or AC210013.4_FGP003 or GRMZM2G060886 or GRMZM5G836683 or GRMZM2G060886 or GRMZM2G026258 or GRMZM2G060886 or GRMZM2G035213 or GRMZM2G060886 or GRMZM2G033544 or GRMZM2G060886 or GRMZM2G122296 or GRMZM2G060886 or GRMZM2G178917 or GRMZM2G060886 or GRMZM2G075701 or GRMZM2G060886 or GRMZM2G079805 or GRMZM2G060886 or GRMZM2G428673 or smt1 or GRMZM2G351672 or smt1 or GRMZM2G351145 or smt1 or GRMZM2G014789 or smt1 or GRMZM2G170400 or smt1 or AC210013.4_FGP003 or smt1 or GRMZM5G836683 or smt1 or GRMZM2G026258 or smt1 or GRMZM2G035213 or smt1 or GRMZM2G033544 or smt1 or GRMZM2G122296 or smt1 or GRMZM2G178917 or smt1 or GRMZM2G075701 or smt1 or GRMZM2G079805 or smt1 or GRMZM2G428673 or GRMZM2G351672 or GRMZM2G351145 or GRMZM2G351672 or GRMZM2G014789 or GRMZM2G351672 or GRMZM2G170400 or GRMZM2G351672 or AC210013.4_FGP003 or GRMZM2G351672 or GRMZM5G836683 or GRMZM2G351672 or GRMZM2G026258 or GRMZM2G351672 or GRMZM2G035213 or GRMZM2G351672 or GRMZM2G033544 or GRMZM2G351672 or GRMZM2G122296 or GRMZM2G351672 or GRMZM2G178917 or GRMZM2G351672 or GRMZM2G075701 or GRMZM2G351672 or GRMZM2G079805 or GRMZM2G351672 or GRMZM2G428673 or GRMZM2G351145 or GRMZM2G014789 or GRMZM2G351145 or GRMZM2G170400 or GRMZM2G351145 or AC210013.4_FGP003 or GRMZM2G351145 or GRMZM5G836683 or GRMZM2G351145 or GRMZM2G026258 or GRMZM2G351145 or GRMZM2G035213 or GRMZM2G351145 or GRMZM2G033544 or GRMZM2G351145 or GRMZM2G122296 or GRMZM2G351145 or GRMZM2G178917 or GRMZM2G351145 or GRMZM2G075701 or GRMZM2G351145 or GRMZM2G079805 or GRMZM2G351145 or GRMZM2G428673 or GRMZM2G014789 or GRMZM2G170400 or GRMZM2G014789 or AC210013.4_FGP003 or GRMZM2G014789 or GRMZM5G836683 or GRMZM2G014789 or GRMZM2G026258 or GRMZM2G014789 or GRMZM2G035213 or GRMZM2G014789 or GRMZM2G033544 or GRMZM2G014789 or GRMZM2G122296 or GRMZM2G014789 or GRMZM2G178917 or GRMZM2G014789 or GRMZM2G075701 or GRMZM2G014789 or GRMZM2G079805 or GRMZM2G014789 or GRMZM2G428673 or GRMZM2G170400 or AC210013.4_FGP003 or GRMZM2G170400 or GRMZM5G836683 or GRMZM2G170400 or GRMZM2G026258 or GRMZM2G170400 or GRMZM2G035213 or GRMZM2G170400 or GRMZM2G033544 or GRMZM2G170400 or GRMZM2G122296 or GRMZM2G170400 or GRMZM2G178917 or GRMZM2G170400 or GRMZM2G075701 or GRMZM2G170400 or GRMZM2G079805 or GRMZM2G170400 or GRMZM2G428673 or AC210013.4_FGP003 or GRMZM5G836683 or AC210013.4_FGP003 or GRMZM2G026258 or AC210013.4_FGP003 or GRMZM2G035213 or AC210013.4_FGP003 or GRMZM2G033544 or AC210013.4_FGP003 or GRMZM2G122296 or AC210013.4_FGP003 or GRMZM2G178917 or AC210013.4_FGP003 or GRMZM2G075701 or AC210013.4_FGP003 or GRMZM2G079805 or AC210013.4_FGP003 or GRMZM2G428673 or GRMZM5G836683 or GRMZM2G026258 or GRMZM5G836683 or GRMZM2G035213 or GRMZM5G836683 or GRMZM2G033544 or GRMZM5G836683 or GRMZM2G122296 or GRMZM5G836683 or GRMZM2G178917 or GRMZM5G836683 or GRMZM2G075701 or GRMZM5G836683 or GRMZM2G079805 or GRMZM5G836683 or GRMZM2G428673 or GRMZM2G026258 or GRMZM2G035213 or GRMZM2G026258 or GRMZM2G033544 or GRMZM2G026258 or GRMZM2G122296 or GRMZM2G026258 or GRMZM2G178917 or GRMZM2G026258 or GRMZM2G075701 or GRMZM2G026258 or GRMZM2G079805 or GRMZM2G026258 or GRMZM2G428673 or GRMZM2G035213 or GRMZM2G033544 or GRMZM2G035213 or GRMZM2G122296 or GRMZM2G035213 or GRMZM2G178917 or GRMZM2G035213 or GRMZM2G075701 or GRMZM2G035213 or GRMZM2G079805 or GRMZM2G035213 or GRMZM2G428673 or GRMZM2G033544 or GRMZM2G122296 or GRMZM2G033544 or GRMZM2G178917 or GRMZM2G033544 or GRMZM2G075701 or GRMZM2G033544 or GRMZM2G079805 or GRMZM2G033544 or GRMZM2G428673 or GRMZM2G122296 or GRMZM2G178917 or GRMZM2G122296 or GRMZM2G075701 or GRMZM2G122296 or GRMZM2G079805 or GRMZM2G122296 or GRMZM2G428673 or GRMZM2G178917 or GRMZM2G075701 or GRMZM2G178917 or GRMZM2G079805 or GRMZM2G178917 or GRMZM2G428673 or GRMZM2G075701 or GRMZM2G079805 or GRMZM2G075701 or GRMZM2G428673 or GRMZM2G079805 or GRMZM2G428673

1855. MR00981[d]
   Trans-D18-37-Oh-38-Me-C58-1-Acps ⇌ Trans-18-Cp-37-Mex-38-Me-C60-Acps  (d)
   Genes: GRMZM2G325606 or GRMZM2G469939 or GRMZM2G325606 or GRMZM2G469839 or GRMZM2G325606 or GRMZM2G005886 or GRMZM2G325606 or GRMZM2G424075 or GRMZM2G325606 or GRMZM2G126682 or GRMZM2G325606 or GRMZM2G060886 or GRMZM2G325606 or smt1 or GRMZM2G325606 or GRMZM2G351672 or GRMZM2G325606 or GRMZM2G351145 or GRMZM2G325606 or GRMZM2G014789 or GRMZM2G325606 or GRMZM2G170400 or GRMZM2G325606 or AC210013.4_FGP003 or GRMZM2G325606 or GRMZM5G836683 or GRMZM2G325606 or GRMZM2G026258 or GRMZM2G325606 or GRMZM2G035213 or GRMZM2G325606 or GRMZM2G033544 or GRMZM2G325606 or GRMZM2G122296 or GRMZM2G325606 or GRMZM2G178917 or GRMZM2G325606 or GRMZM2G075701 or GRMZM2G325606 or GRMZM2G079805 or GRMZM2G325606 or GRMZM2G428673 or GRMZM2G469939 or GRMZM2G469839 or GRMZM2G469939 or GRMZM2G005886 or GRMZM2G469939 or GRMZM2G424075 or GRMZM2G469939 or GRMZM2G126682 or GRMZM2G469939 or GRMZM2G060886 or GRMZM2G469939 or smt1 or GRMZM2G469939 or GRMZM2G351672 or GRMZM2G469939 or GRMZM2G351145 or GRMZM2G469939 or GRMZM2G014789 or GRMZM2G469939 or GRMZM2G170400 or GRMZM2G469939 or AC210013.4_FGP003 or GRMZM2G469939 or GRMZM5G836683 or GRMZM2G469939 or GRMZM2G026258 or GRMZM2G469939 or GRMZM2G035213 or GRMZM2G469939 or GRMZM2G033544 or GRMZM2G469939 or GRMZM2G122296 or GRMZM2G469939 or GRMZM2G178917 or GRMZM2G469939 or GRMZM2G075701 or GRMZM2G469939 or GRMZM2G079805 or GRMZM2G469939 or GRMZM2G428673 or GRMZM2G469839 or GRMZM2G005886 or GRMZM2G469839 or GRMZM2G424075 or GRMZM2G469839 or GRMZM2G126682 or GRMZM2G469839 or GRMZM2G060886 or GRMZM2G469839 or smt1 or GRMZM2G469839 or GRMZM2G351672 or GRMZM2G469839 or GRMZM2G351145 or GRMZM2G469839 or GRMZM2G014789 or GRMZM2G469839 or GRMZM2G170400 or GRMZM2G469839 or AC210013.4_FGP003 or GRMZM2G469839 or GRMZM5G836683 or GRMZM2G469839 or GRMZM2G026258 or GRMZM2G469839 or GRMZM2G035213 or GRMZM2G469839 or GRMZM2G033544 or GRMZM2G469839 or GRMZM2G122296 or GRMZM2G469839 or GRMZM2G178917 or GRMZM2G469839 or GRMZM2G075701 or GRMZM2G469839 or GRMZM2G079805 or GRMZM2G469839 or GRMZM2G428673 or GRMZM2G005886 or GRMZM2G424075 or GRMZM2G005886 or GRMZM2G126682 or GRMZM2G005886 or GRMZM2G060886 or GRMZM2G005886 or smt1 or GRMZM2G005886 or GRMZM2G351672 or GRMZM2G005886 or GRMZM2G351145 or GRMZM2G005886 or GRMZM2G014789 or GRMZM2G005886 or GRMZM2G170400 or GRMZM2G005886 or AC210013.4_FGP003 or GRMZM2G005886 or GRMZM5G836683 or GRMZM2G005886 or GRMZM2G026258 or GRMZM2G005886 or GRMZM2G035213 or GRMZM2G005886 or GRMZM2G033544 or GRMZM2G005886 or GRMZM2G122296 or GRMZM2G005886 or GRMZM2G178917 or GRMZM2G005886 or GRMZM2G075701 or GRMZM2G005886 or GRMZM2G079805 or GRMZM2G005886 or GRMZM2G428673 or GRMZM2G424075 or GRMZM2G126682 or GRMZM2G424075 or GRMZM2G060886 or GRMZM2G424075 or smt1 or GRMZM2G424075 or GRMZM2G351672 or GRMZM2G424075 or GRMZM2G351145 or GRMZM2G424075 or GRMZM2G014789 or GRMZM2G424075 or GRMZM2G170400 or GRMZM2G424075 or AC210013.4_FGP003 or GRMZM2G424075 or GRMZM5G836683 or GRMZM2G424075 or GRMZM2G026258 or GRMZM2G424075 or GRMZM2G035213 or GRMZM2G424075 or GRMZM2G033544 or GRMZM2G424075 or GRMZM2G122296 or GRMZM2G424075 or GRMZM2G178917 or GRMZM2G424075 or GRMZM2G075701 or GRMZM2G424075 or GRMZM2G079805 or GRMZM2G424075 or GRMZM2G428673 or GRMZM2G126682 or GRMZM2G060886 or GRMZM2G126682 or smt1 or GRMZM2G126682 or GRMZM2G351672 or GRMZM2G126682 or GRMZM2G351145 or GRMZM2G126682 or GRMZM2G014789 or GRMZM2G126682 or GRMZM2G170400 or GRMZM2G126682 or AC210013.4_FGP003 or GRMZM2G126682 or GRMZM5G836683 or GRMZM2G126682 or GRMZM2G026258 or GRMZM2G126682 or GRMZM2G035213 or GRMZM2G126682 or GRMZM2G033544 or GRMZM2G126682 or GRMZM2G122296 or GRMZM2G126682 or GRMZM2G178917 or GRMZM2G126682 or GRMZM2G075701 or GRMZM2G126682 or GRMZM2G079805 or GRMZM2G126682 or GRMZM2G428673 or GRMZM2G060886 or smt1 or GRMZM2G060886 or GRMZM2G351672 or GRMZM2G060886 or GRMZM2G351145 or GRMZM2G060886 or GRMZM2G014789 or GRMZM2G060886 or GRMZM2G170400 or GRMZM2G060886 or AC210013.4_FGP003 or GRMZM2G060886 or GRMZM5G836683 or GRMZM2G060886 or GRMZM2G026258 or GRMZM2G060886 or GRMZM2G035213 or GRMZM2G060886 or GRMZM2G033544 or GRMZM2G060886 or GRMZM2G122296 or GRMZM2G060886 or GRMZM2G178917 or GRMZM2G060886 or GRMZM2G075701 or GRMZM2G060886 or GRMZM2G079805 or GRMZM2G060886 or GRMZM2G428673 or smt1 or GRMZM2G351672 or smt1 or GRMZM2G351145 or smt1 or GRMZM2G014789 or smt1 or GRMZM2G170400 or smt1 or AC210013.4_FGP003 or smt1 or GRMZM5G836683 or smt1 or GRMZM2G026258 or smt1 or GRMZM2G035213 or smt1 or GRMZM2G033544 or smt1 or GRMZM2G122296 or smt1 or GRMZM2G178917 or smt1 or GRMZM2G075701 or smt1 or GRMZM2G079805 or smt1 or GRMZM2G428673 or GRMZM2G351672 or GRMZM2G351145 or GRMZM2G351672 or GRMZM2G014789 or GRMZM2G351672 or GRMZM2G170400 or GRMZM2G351672 or AC210013.4_FGP003 or GRMZM2G351672 or GRMZM5G836683 or GRMZM2G351672 or GRMZM2G026258 or GRMZM2G351672 or GRMZM2G035213 or GRMZM2G351672 or GRMZM2G033544 or GRMZM2G351672 or GRMZM2G122296 or GRMZM2G351672 or GRMZM2G178917 or GRMZM2G351672 or GRMZM2G075701 or GRMZM2G351672 or GRMZM2G079805 or GRMZM2G351672 or GRMZM2G428673 or GRMZM2G351145 or GRMZM2G014789 or GRMZM2G351145 or GRMZM2G170400 or GRMZM2G351145 or AC210013.4_FGP003 or GRMZM2G351145 or GRMZM5G836683 or GRMZM2G351145 or GRMZM2G026258 or GRMZM2G351145 or GRMZM2G035213 or GRMZM2G351145 or GRMZM2G033544 or GRMZM2G351145 or GRMZM2G122296 or GRMZM2G351145 or GRMZM2G178917 or GRMZM2G351145 or GRMZM2G075701 or GRMZM2G351145 or GRMZM2G079805 or GRMZM2G351145 or GRMZM2G428673 or GRMZM2G014789 or GRMZM2G170400 or GRMZM2G014789 or AC210013.4_FGP003 or GRMZM2G014789 or GRMZM5G836683 or GRMZM2G014789 or GRMZM2G026258 or GRMZM2G014789 or GRMZM2G035213 or GRMZM2G014789 or GRMZM2G033544 or GRMZM2G014789 or GRMZM2G122296 or GRMZM2G014789 or GRMZM2G178917 or GRMZM2G014789 or GRMZM2G075701 or GRMZM2G014789 or GRMZM2G079805 or GRMZM2G014789 or GRMZM2G428673 or GRMZM2G170400 or AC210013.4_FGP003 or GRMZM2G170400 or GRMZM5G836683 or GRMZM2G170400 or GRMZM2G026258 or GRMZM2G170400 or GRMZM2G035213 or GRMZM2G170400 or GRMZM2G033544 or GRMZM2G170400 or GRMZM2G122296 or GRMZM2G170400 or GRMZM2G178917 or GRMZM2G170400 or GRMZM2G075701 or GRMZM2G170400 or GRMZM2G079805 or GRMZM2G170400 or GRMZM2G428673 or AC210013.4_FGP003 or GRMZM5G836683 or AC210013.4_FGP003 or GRMZM2G026258 or AC210013.4_FGP003 or GRMZM2G035213 or AC210013.4_FGP003 or GRMZM2G033544 or AC210013.4_FGP003 or GRMZM2G122296 or AC210013.4_FGP003 or GRMZM2G178917 or AC210013.4_FGP003 or GRMZM2G075701 or AC210013.4_FGP003 or GRMZM2G079805 or AC210013.4_FGP003 or GRMZM2G428673 or GRMZM5G836683 or GRMZM2G026258 or GRMZM5G836683 or GRMZM2G035213 or GRMZM5G836683 or GRMZM2G033544 or GRMZM5G836683 or GRMZM2G122296 or GRMZM5G836683 or GRMZM2G178917 or GRMZM5G836683 or GRMZM2G075701 or GRMZM5G836683 or GRMZM2G079805 or GRMZM5G836683 or GRMZM2G428673 or GRMZM2G026258 or GRMZM2G035213 or GRMZM2G026258 or GRMZM2G033544 or GRMZM2G026258 or GRMZM2G122296 or GRMZM2G026258 or GRMZM2G178917 or GRMZM2G026258 or GRMZM2G075701 or GRMZM2G026258 or GRMZM2G079805 or GRMZM2G026258 or GRMZM2G428673 or GRMZM2G035213 or GRMZM2G033544 or GRMZM2G035213 or GRMZM2G122296 or GRMZM2G035213 or GRMZM2G178917 or GRMZM2G035213 or GRMZM2G075701 or GRMZM2G035213 or GRMZM2G079805 or GRMZM2G035213 or GRMZM2G428673 or GRMZM2G033544 or GRMZM2G122296 or GRMZM2G033544 or GRMZM2G178917 or GRMZM2G033544 or GRMZM2G075701 or GRMZM2G033544 or GRMZM2G079805 or GRMZM2G033544 or GRMZM2G428673 or GRMZM2G122296 or GRMZM2G178917 or GRMZM2G122296 or GRMZM2G075701 or GRMZM2G122296 or GRMZM2G079805 or GRMZM2G122296 or GRMZM2G428673 or GRMZM2G178917 or GRMZM2G075701 or GRMZM2G178917 or GRMZM2G079805 or GRMZM2G178917 or GRMZM2G428673 or GRMZM2G075701 or GRMZM2G079805 or GRMZM2G075701 or GRMZM2G428673 or GRMZM2G079805 or GRMZM2G428673

1856. MR00982[c]
   Fe+2 + 3,4-Dihydroxy-L-Phenylalanine + Oxygen → 4-(L-Alanin-3-Yl)-2-Hydroxy-Cis,Cis-Muconate 6-Semialdehyde  (cytosol)
   Genes: GRMZM2G092817

1857. MR00982[d]
   Fe+2 + 3,4-Dihydroxy-L-Phenylalanine + Oxygen → 4-(L-Alanin-3-Yl)-2-Hydroxy-Cis,Cis-Muconate 6-Semialdehyde  (d)
   Genes: GRMZM2G092817

1858. MR00985[p]
   Gamma-L-Glutamyl-L-Cysteine → 5-Oxoproline  (compartment p)

1859. MR00985[q]
   Gamma-L-Glutamyl-L-Cysteine → 5-Oxoproline  (q)